Transport in Klebsiella oxytoca 10 5245
Subsystem of AGORA2 Klebsiella oxytoca 10 5245, a genome-scale metabolic model of Klebsiella oxytoca 10 5245, version 2.01. It holds 4 reactions.
Reactions are grouped by the subsystem they have in other AGORA2 strains.

1. 5-aminosalicylic acid ABC transporter, periplasmatic
   5-Aminosalicylic Acid (Mesalamine) [periplasm] + ATP [cytoplasm] + H2O [cytoplasm] -> 5-Aminosalicylic Acid (Mesalamine) [cytoplasm] + ADP [cytoplasm] + H+ [cytoplasm] + phosphate [cytoplasm]

2. N-Acetyl-5-Aminosalicylic Acid ABC transporter, periplasmatic
   N-Acetyl-5-Aminosalicylic Acid [cytoplasm] + ATP [cytoplasm] + H2O [cytoplasm] -> N-Acetyl-5-Aminosalicylic Acid [periplasm] + ADP [cytoplasm] + H+ [cytoplasm] + phosphate [cytoplasm]

3. N-Acetylisoniazid ABC transporter, periplasmatic
   N-Acetylisoniazid [cytoplasm] + ATP [cytoplasm] + H2O [cytoplasm] -> N-Acetylisoniazid [periplasm] + ADP [cytoplasm] + H+ [cytoplasm] + phosphate [cytoplasm]

4. Isoniazid ABC transporter, periplasmatic
   ATP [cytoplasm] + H2O [cytoplasm] + Isoniazid [periplasm] -> ADP [cytoplasm] + H+ [cytoplasm] + Isoniazid [cytoplasm] + phosphate [cytoplasm]